One subsystem of Aliivibrio_sp_A2_bc49_testmultiplegenomes (TheMEMOLab/SalmonMicrobialGenomeAtlas_SMGA), a genome-scale metabolic model of an organism or community that the file does not name: 7 reactions and 6 genes.

reaction | equation | compartment | EC | gene rule | PMID
Formate Dehydrogenase | Formate + NAD+ => CO2 + NADH | cytosol | 1.2.1.2 | Aliivibrio_sp._A2_bc49__testmultiplegenomes.RAST.CDS.933 | -
Glyoxylate synthase, reversible | CoA + H+ + L-malate <=> Acetyl-CoA + glyoxylate + H2O | cytosol | - | Aliivibrio_sp._A2_bc49__testmultiplegenomes.RAST.CDS.278 | -
Glyoxylate Oxidase | glyoxylate + H2O + NAD+ => 2 H+ + NADH + oxalate(2-) | cytosol | - | Aliivibrio_sp._A2_bc49__testmultiplegenomes.RAST.CDS.592 | -
Glycolate dehydrogenase (NAD) | glyoxylate + H+ + NADH => glycolate + NAD+ | cytosol | 1.1.1.26, 1.1.1.29, 1.1.1.79 | Aliivibrio_sp._A2_bc49__testmultiplegenomes.RAST.CDS.2603 | -
Phosphoglycolate Phosphatase | 2-phosphonatoglycolate(3-) + H2O => glycolate + phosphate | cytosol | 3.1.3.18 | Aliivibrio_sp._A2_bc49__testmultiplegenomes.RAST.CDS.2710 | -
tartronate semialdehyde reductase irreversible | 2-Hydroxy-3-oxopropanoate + H+ + NADH => D-glycerate + NAD+ | cytosol | - | Aliivibrio_sp._A2_bc49__testmultiplegenomes.RAST.CDS.3918 | -
tartronate semialdehyde reductase, NADP | 2-Hydroxy-3-oxopropanoate + H+ + NADPH <=> D-glycerate + NADP+ | cytosol | - | Aliivibrio_sp._A2_bc49__testmultiplegenomes.RAST.CDS.3918 | -

Subsystem: Glyoxylate and dicarboxylate metabolism